Nucleotide excision repair - Pseudomonas aeruginosa UCBPP-PA14
KEGG pathway pau03420
Organism: Pseudomonas aeruginosa UCBPP-PA14 (Prokaryotes > Bacteria > other Gammaproteobacteria > Pseudomonas)
Genes are placed on KEGG's reference pathway by orthology. The organism may not use every step.
Class: Genetic Information Processing > Replication and repair

[Genes]
- mfd (PA14_25230): transcription-repair coupling factor [K03723; EC 5.6.2.4]
- uvrA (PA14_09180): excinuclease ABC subunit A [K03701]
- uvrB (PA14_23510): excinuclease ABC subunit B [K03702]
- uvrC (PA14_30660): excinuclease ABC subunit C [K03703]
- uvrD (PA14_71870): DNA helicase II [K03657; EC 5.6.2.4]
- PA14_60080: conserved hypothetical protein [K03657; EC 5.6.2.4]
- polA (PA14_72490): DNA polymerase I [K02335; EC 2.7.7.7]
- lig (PA14_44660): DNA ligase [K01972; EC 6.5.1.2]
- PA14_40350: putative DNA helicase [K10844; EC 5.6.2.3]
